One subsystem of AGORA2 Staphylococcus aureus M1083, a genome-scale metabolic model of Staphylococcus aureus M1083, version 2.01: 19 reactions and 20 genes.

1. Methyltransferase, EC 2.1.1.-
   5 Methyltetrahydropteroyltri L glutamate + S-Adenosyl-L-homocysteine + H+ <=> S-Adenosyl-L-methionine + Tetrahydropteroyltri L glutamate  (cytosol)
   Genes: WW3_RS05490

2. S-adenosylhomocysteine nucleosidase reversible, EC 3.2.2.9
   S-Adenosyl-L-homocysteine + H2O <=> Adenine + S-Ribosyl-L-homocysteine  (cytosol)
   Genes: WW3_RS11235 and WW3_RS11235

3. S-ribosylhomocysteine cleavage enzyme, EC 4.4.1.21
   S-Ribosyl-L-homocysteine => 4,5-dihydroxy-2,3-pentanedione + L-homocysteine  (cytosol)
   Genes: WW3_RS14030

4. Cystathionine Beta-Synthase, EC 4.2.1.22
   L-homocysteine + L-serine => L-cystathionine + H2O  (cytosol)
   Genes: 1169264.3.379_8.peg or 1169264.3.433_5.peg

5. Cystathionine G-Lyase, EC 4.4.1.1
   L-cystathionine + H2O => 2-Oxobutanoate + L-cysteine + Ammonium  (cytosol)
   Genes: WW3_RS05870

6. O-succinylhomoserine lyase (elimination), reversible, EC 4.2.99.9
   H2O + O-Succinyl-L-homoserine <=> 2-Oxobutanoate + H+ + Ammonium + Succinate  (cytosol)
   Genes: WW3_RS05505

7. O-succinylhomoserine lyase reversible, EC 4.2.99.9
   L-cysteine + O-Succinyl-L-homoserine <=> L-cystathionine + H+ + Succinate  (cytosol)
   Genes: WW3_RS05505

8. cystathionine b-lyase, EC 4.4.1.8
   L-cystathionine + H2O => L-homocysteine + Ammonium + Pyruvate  (cytosol)
   Genes: WW3_RS05500

9. Methionine Synthase, EC 2.1.1.13
   5-Methyltetrahydrofolate + L-homocysteine => H+ + L-methionine + 5,6,7,8-Tetrahydrofolate  (cytosol)

10. Methionine Adenosyltransferase, EC 2.5.1.6
   ATP + H2O + L-methionine => S-Adenosyl-L-methionine + phosphate + Diphosphate  (cytosol)
   Genes: WW3_RS12180

11. L-methionine-S-oxide reductase, reversible, EC 1.8.4.13, 1.8.4.14
   L-Methionine Sulfoxide + Reduced thioredoxin <=> H2O + L-methionine + Oxidized thioredoxin  (cytosol)
   Genes: WW3_RS10405 or WW3_RS16625

12. cysteine synthase (Thiosulfate), EC 2.5.1.47
   O-Acetyl-L-serine + Reduced thioredoxin + thiosulfate(2-) <=> Acetate + L-cysteine + H+ + Sulfite + Oxidized thioredoxin  (cytosol)
   Genes: WW3_RS04320 or WW3_RS06150

13. Cysteine Desulfhydrase, EC 4.4.1.1
   L-cysteine + H2O => Hydrogen sulfide + Ammonium + Pyruvate  (cytosol)
   Genes: WW3_RS05870 or WW3_RS05500

14. cysteine synthase, EC 2.5.1.47
   O-Acetyl-L-serine + Hydrogen sulfide => Acetate + L-cysteine + H+  (cytosol)
   Genes: 1169264.3.379_8.peg or 1169264.3.433_5.peg

15. O-Acetyl-L-homoserine succinate-lyase (adding cysteine), EC 2.5.1.48
   O-Acetyl-L-homoserine + L-cysteine => Acetate + L-cystathionine + H+  (cytosol)
   Genes: 1169264.3.304.peg

16. 5 methyltetrahydropteroyltriglutamate homocysteine S methyltransferase, EC 2.1.1.14
   5 Methyltetrahydropteroyltri L glutamate + L-homocysteine => L-methionine + Tetrahydropteroyltri L glutamate  (cytosol)
   Genes: 1169264.3.301_18.peg

17. homoserine O-trans-acetylase, EC 2.3.1.31
   Acetyl-CoA + L-homoserine <=> O-Acetyl-L-homoserine + CoA  (cytosol)
   Genes: 1169264.3.2572.peg

18. Serine acetyltransferase (EC 2.3.1.30)
   Acetyl-CoA + L-serine => O-Acetyl-L-serine + CoA  (cytosol)
   Genes: 1169264.3.1253_3.peg or 1169264.3.449_1.peg

19. L-Serine Ammonia-Lyase Ec:4.3.1.17
   L-serine => Ammonium + Pyruvate  (cytosol)
   Genes: WW3_RS15975 and WW3_RS15980

Subsystem: Methionine and cysteine metabolism